One subsystem of Lactobacillus johnsonii strain UBA1158 (Tjmoutinho/Lactobacillus), a genome-scale metabolic model of Lactobacillus johnsonii: 92 reactions and 70 genes.
The model file names no subsystems; reactions are grouped by the subsystem or pathway that their identifiers have in BiGG, VMH, KEGG or MetaCyc, so a group may be only a fragment of its pathway.

reaction | equation | compartment | EC | gene rule | PMID
hydrogenase (ubiquinone-8: 2 protons) | 2 H+ [cytosol] + H2 [cytosol] + Ubiquinone-8 [cytosol] → 2 H+ [extracellular] + Ubiquinol-8 [cytosol] | several | 1.18.99.1 | 33959_._341_._peg_._947 | -
L-methionine R-oxide transport via ABC system | H2O [cytosol] + ATP [cytosol] + L-methionine R-oxide [extracellular] → ADP [cytosol] + Phosphate [cytosol] + H+ [cytosol] + L-methionine R-oxide [cytosol] | several | - | 33959_._341_._peg_._239 and 33959_._341_._peg_._241 | -
Lead (Pb+2) ABC transporter | H2O [cytosol] + ATP [cytosol] + Pb [cytosol] → ADP [cytosol] + Phosphate [cytosol] + H+ [cytosol] + Pb [extracellular] | several | - | 33959_._341_._peg_._1753 or 33959_._341_._peg_._975 | -
glycine transport in/out via proton symport | Glycine [extracellular] + H+ [extracellular] ⇌ Glycine [cytosol] + H+ [cytosol] | several | 2.A.3.1.- | 33959_._341_._peg_._1562 or 33959_._341_._peg_._1741 | -
oligopeptide-transporting ATPase | H2O [cytosol] + ATP [cytosol] + L-alanylglycine [extracellular] → ADP [cytosol] + Phosphate [cytosol] + H+ [cytosol] + L-alanylglycine [cytosol] | several | 3.6.3.23, 3.A.1.5.- | (33959_._341_._peg_._1483 or 33959_._341_._peg_._171) or (33959_._341_._peg_._1485 or 33959_._341_._peg_._173) or (33959_._341_._peg_._1484 or 33959_._341_._peg_._170) or (33959_._341_._peg_._119 or 33959_._341_._peg_._1201 or 33959_._341_._peg_._1487 or 33959_._341_._peg_._1488 or 33959_._341_._peg_._174 or 33959_._341_._peg_._175) | -
Dipeptide transport via ABC system (ala-thr) | H2O [cytosol] + ATP [cytosol] + ala-L-Thr-L [extracellular] → ADP [cytosol] + Phosphate [cytosol] + H+ [cytosol] + ala-L-Thr-L [cytosol] | several | 3.A.1.5.- | (33959_._341_._peg_._1483 or 33959_._341_._peg_._171) or (33959_._341_._peg_._1485 or 33959_._341_._peg_._173) or (33959_._341_._peg_._1484 or 33959_._341_._peg_._170) or (33959_._341_._peg_._119 or 33959_._341_._peg_._1201 or 33959_._341_._peg_._1487 or 33959_._341_._peg_._1488 or 33959_._341_._peg_._174 or 33959_._341_._peg_._175) | -
Dipeptide transport via ABC system (ala-glu) | H2O [cytosol] + ATP [cytosol] + ala-L-glu-L [extracellular] → ADP [cytosol] + Phosphate [cytosol] + H+ [cytosol] + ala-L-glu-L [cytosol] | several | 3.A.1.5.- | (33959_._341_._peg_._1483 or 33959_._341_._peg_._171) or (33959_._341_._peg_._1485 or 33959_._341_._peg_._173) or (33959_._341_._peg_._1484 or 33959_._341_._peg_._170) or (33959_._341_._peg_._119 or 33959_._341_._peg_._1201 or 33959_._341_._peg_._1487 or 33959_._341_._peg_._1488 or 33959_._341_._peg_._174 or 33959_._341_._peg_._175) | -
salicin transport via PEP:Pyr PTS | Phosphoenolpyruvate [cytosol] + Salicin [extracellular] ⇌ Pyruvate [cytosol] + Salicin-6P [cytosol] | several | - | (33959_._341_._peg_._1118 or 33959_._341_._peg_._531) and (33959_._341_._peg_._1118 or 33959_._341_._peg_._531) and (33959_._341_._peg_._1118 or 33959_._341_._peg_._531) and 33959_._341_._peg_._845 | -
D-glucosamine transport via PEP:Pyr PTS | Phosphoenolpyruvate [cytosol] + GLUM [extracellular] ⇌ Pyruvate [cytosol] + D-Glucosamine phosphate [cytosol] | several | - | 33959_._341_._peg_._845 | -
D-fructose transport via PEP:Pyr PTS | Phosphoenolpyruvate [cytosol] + D-Fructose [extracellular] ⇌ Pyruvate [cytosol] + D-fructose-1-phosphate [cytosol] | several | - | 33959_._341_._peg_._1147 and 33959_._341_._peg_._1147 and 33959_._341_._peg_._1147 and 33959_._341_._peg_._845 | -
mannitol transport via PEP:Pyr PTS | Phosphoenolpyruvate [cytosol] + D-Mannitol [extracellular] ⇌ Pyruvate [cytosol] + D-mannitol-1-phosphate [cytosol] | several | - | 33959_._341_._peg_._845 | -
maltose transport via PEP:Pyr PTS | Phosphoenolpyruvate [cytosol] + Maltose [extracellular] ⇌ Pyruvate [cytosol] + maltose-6-phosphate [cytosol] | several | - | 33959_._341_._peg_._845 | -
sucrose transport via PEP:Pyr PTS | Phosphoenolpyruvate [cytosol] + Sucrose [extracellular] ⇌ Pyruvate [cytosol] + 6-Phosphosucrose [cytosol] | several | - | 33959_._341_._peg_._1093 and 33959_._341_._peg_._1093 and 33959_._341_._peg_._845 | -
Galactitol transport via PEP:Pyr PTS | Phosphoenolpyruvate [cytosol] + Dulcose [extracellular] ⇌ Pyruvate [cytosol] + Galactitol 1-phosphate [cytosol] | several | - | (33959_._341_._peg_._760 or 33959_._341_._peg_._942) and 33959_._341_._peg_._759 and 33959_._341_._peg_._762 and 33959_._341_._peg_._845 | -
N-Acetyl-D-glucosamine transport via PEP:Pyr PTS | Phosphoenolpyruvate [cytosol] + N-Acetyl-D-glucosamine [extracellular] ⇌ Pyruvate [cytosol] + N-Acetyl-D-glucosamine 6-phosphate [cytosol] | several | - | 33959_._341_._peg_._845 | -
arbutin transport via PEP:Pyr PTS | Phosphoenolpyruvate [cytosol] + Ursin [extracellular] ⇌ Pyruvate [cytosol] + Arbutin-6P [cytosol] | several | - | (33959_._341_._peg_._1118 or 33959_._341_._peg_._531) and (33959_._341_._peg_._1118 or 33959_._341_._peg_._531) and (33959_._341_._peg_._1118 or 33959_._341_._peg_._531) and 33959_._341_._peg_._845 | -
Lactose transport via PEP:Pyr PTS | Phosphoenolpyruvate [cytosol] + LACT [extracellular] ⇌ Pyruvate [cytosol] + Lactose-6-phosphate [cytosol] | several | - | 33959_._341_._peg_._587 or 33959_._341_._peg_._586 or 33959_._341_._peg_._587 | -
D-sorbitol transport via PEP:Pyr PTS | Phosphoenolpyruvate [cytosol] + Sorbitol [extracellular] ⇌ Pyruvate [cytosol] + Sorbitol 6-phosphate [cytosol] | several | - | 33959_._341_._peg_._845 | -
D-mannose transport via PEP:Pyr PTS | Phosphoenolpyruvate [cytosol] + D-Mannose [extracellular] ⇌ Pyruvate [cytosol] + D-mannose-6-phosphate [cytosol] | several | - | (33959_._341_._peg_._1079 or 33959_._341_._peg_._551 or 33959_._341_._peg_._555) or (33959_._341_._peg_._1077 and 33959_._341_._peg_._1077 and 33959_._341_._peg_._1078 and 33959_._341_._peg_._845) | -
D-glucose transport via PEP:Pyr PTS | D-Glucose [extracellular] + Phosphoenolpyruvate [cytosol] ⇌ Pyruvate [cytosol] + D-glucose-6-phosphate [cytosol] | several | - | 33959_._341_._peg_._845 | -
trehalose transport via PEP:Pyr PTS | Phosphoenolpyruvate [cytosol] + TRHL [extracellular] ⇌ Pyruvate [cytosol] + Trehalose 6-phosphate [cytosol] | several | - | 33959_._341_._peg_._626 and 33959_._341_._peg_._626 and 33959_._341_._peg_._845 | -
cellobiose transport via PEP:Pyr PTS | Phosphoenolpyruvate [cytosol] + CELB [extracellular] ⇌ Pyruvate [cytosol] + cellobiose 6-phoshate [cytosol] | several | - | ((33959_._341_._peg_._1106 or 33959_._341_._peg_._1417 or 33959_._341_._peg_._1467 or 33959_._341_._peg_._1475 or 33959_._341_._peg_._92) and (33959_._341_._peg_._1418 or 33959_._341_._peg_._1470)) or (33959_._341_._peg_._1416 or 33959_._341_._peg_._1468) | -
Cadmium-translocating P-type ATPase | H2O [cytosol] + ATP [cytosol] + Cd2+ [cytosol] → ADP [cytosol] + Phosphate [cytosol] + H+ [cytosol] + Cd2+ [extracellular] | several | 3.6.3.3, 3.6.3.46, 3.A.3.-.- | 33959_._341_._peg_._1753 or 33959_._341_._peg_._975 | -
ATP phosphohydrolase (glycerol-3-phosphate-importing) | H2O [cytosol] + ATP [cytosol] + Glycerol-3-phosphate [extracellular] → ADP [cytosol] + Phosphate [cytosol] + H+ [cytosol] + Glycerol-3-phosphate [cytosol] | several | 3.6.3.20, 7.6.2.j | 33959_._341_._peg_._1228 | -
H2Ot5 | H2O [cytosol] → H2O [extracellular] | several | - | - | -
oligopeptide-transporting ATPase | H2O [cytosol] + ATP [cytosol] + Cys-Gly [extracellular] → ADP [cytosol] + Phosphate [cytosol] + H+ [cytosol] + Cys-Gly [cytosol] | several | 3.6.3.23, 3.A.1.5.- | (33959_._341_._peg_._1483 or 33959_._341_._peg_._171) or (33959_._341_._peg_._1485 or 33959_._341_._peg_._173) or (33959_._341_._peg_._1484 or 33959_._341_._peg_._170) or (33959_._341_._peg_._119 or 33959_._341_._peg_._1201 or 33959_._341_._peg_._1487 or 33959_._341_._peg_._1488 or 33959_._341_._peg_._174 or 33959_._341_._peg_._175) | -
arginine/ornithine antiporter | L-Arginine [extracellular] + Ornithine [cytosol] ⇌ L-Arginine [cytosol] + Ornithine [extracellular] | several | - | 33959_._341_._peg_._76 | -
oligopeptide-transporting ATPase | H2O [cytosol] + ATP [cytosol] + Gly-Met [extracellular] → ADP [cytosol] + Phosphate [cytosol] + H+ [cytosol] + Gly-Met [cytosol] | several | 3.6.3.23, 3.A.1.5.- | (33959_._341_._peg_._1483 or 33959_._341_._peg_._171) or (33959_._341_._peg_._1485 or 33959_._341_._peg_._173) or (33959_._341_._peg_._1484 or 33959_._341_._peg_._170) or (33959_._341_._peg_._119 or 33959_._341_._peg_._1201 or 33959_._341_._peg_._1487 or 33959_._341_._peg_._1488 or 33959_._341_._peg_._174 or 33959_._341_._peg_._175) | -
phosphate-transporting ATPase | H2O [cytosol] + ATP [cytosol] + Phosphate [extracellular] ⇌ ADP [cytosol] + 2 Phosphate [cytosol] + H+ [cytosol] | several | 3.6.3.27, 3.A.1.7.-, 7.3.2.1 | (33959_._341_._peg_._73 or 33959_._341_._peg_._74) and 33959_._341_._peg_._70 and 33959_._341_._peg_._71 and 33959_._341_._peg_._72 | -
nonpolar-amino-acid-transporting ATPase | H2O [cytosol] + ATP [cytosol] + L-Methionine [extracellular] → ADP [cytosol] + Phosphate [cytosol] + L-Methionine [cytosol] + H+ [cytosol] | several | 3.6.3.22 | 33959_._341_._peg_._239 and 33959_._341_._peg_._241 | -
cytochrome oxidase bo3 (ubiquinol-8: 2.5 protons) | 0.5 O2 [cytosol] + 2.5 H+ [cytosol] + Ubiquinol-8 [cytosol] → H2O [cytosol] + 2.5 H+ [extracellular] + Ubiquinone-8 [cytosol] | several | - | 33959_._341_._peg_._947 and 33959_._341_._peg_._948 | -
zinc transport via ABC system | H2O [cytosol] + ATP [cytosol] + Zn2+ [extracellular] → ADP [cytosol] + Phosphate [cytosol] + Zn2+ [cytosol] + H+ [cytosol] | several | 3.A.1.15.-, 7.2.2.s | 33959_._341_._peg_._1153 | -
oligopeptide-transporting ATPase | H2O [cytosol] + ATP [cytosol] + ala-L-asp-L [extracellular] → ADP [cytosol] + Phosphate [cytosol] + H+ [cytosol] + ala-L-asp-L [cytosol] | several | 3.6.3.23, 3.A.1.5.- | (33959_._341_._peg_._1483 or 33959_._341_._peg_._171) or (33959_._341_._peg_._1485 or 33959_._341_._peg_._173) or (33959_._341_._peg_._1484 or 33959_._341_._peg_._170) or (33959_._341_._peg_._119 or 33959_._341_._peg_._1201 or 33959_._341_._peg_._1487 or 33959_._341_._peg_._1488 or 33959_._341_._peg_._174 or 33959_._341_._peg_._175) | -
Gly-Phe ABC transporters | H2O [cytosol] + ATP [cytosol] + Gly-Phe [extracellular] → ADP [cytosol] + Phosphate [cytosol] + H+ [cytosol] + Gly-Phe [cytosol] | several | 3.A.1.5.- | (33959_._341_._peg_._1483 or 33959_._341_._peg_._171) or (33959_._341_._peg_._1485 or 33959_._341_._peg_._173) or (33959_._341_._peg_._1484 or 33959_._341_._peg_._170) or (33959_._341_._peg_._119 or 33959_._341_._peg_._1201 or 33959_._341_._peg_._1487 or 33959_._341_._peg_._1488 or 33959_._341_._peg_._174 or 33959_._341_._peg_._175) | -
D-serine transport via proton symport | H+ [extracellular] + D-Serine [extracellular] ⇌ H+ [cytosol] + D-Serine [cytosol] | several | 2.A.3.1.- | 33959_._341_._peg_._1562 or 33959_._341_._peg_._1741 | -
4-aminobutyrate/glutamate antiport | L-Glutamate [extracellular] + GABA [cytosol] ⇌ L-Glutamate [cytosol] + GABA [extracellular] | several | - | 33959_._341_._peg_._364 | -
SERt2 | L-Serine [extracellular] + H+ [extracellular] ⇌ L-Serine [cytosol] + H+ [cytosol] | several | 2.A.42.-.- | 33959_._341_._peg_._1562 or 33959_._341_._peg_._1741 | -
D-methionine transport via ABC system | H2O [cytosol] + ATP [cytosol] + D-Methionine [extracellular] → ADP [cytosol] + Phosphate [cytosol] + H+ [cytosol] + D-Methionine [cytosol] | several | 7.4.2.j | 33959_._341_._peg_._239 and 33959_._341_._peg_._241 | -
Butyro-betaine ABC transport | H2O [cytosol] + ATP [cytosol] + Butyro-betaine [extracellular] → ADP [cytosol] + Phosphate [cytosol] + H+ [cytosol] + Butyro-betaine [cytosol] | several | - | 33959_._341_._peg_._100 and 33959_._341_._peg_._101 and 33959_._341_._peg_._101 | -
Gly-Cys ABC transporters | H2O [cytosol] + ATP [cytosol] + Gly-Cys [extracellular] → ADP [cytosol] + Phosphate [cytosol] + H+ [cytosol] + Gly-Cys [cytosol] | several | 3.A.1.5.- | (33959_._341_._peg_._1483 or 33959_._341_._peg_._171) or (33959_._341_._peg_._1485 or 33959_._341_._peg_._173) or (33959_._341_._peg_._1484 or 33959_._341_._peg_._170) or (33959_._341_._peg_._119 or 33959_._341_._peg_._1201 or 33959_._341_._peg_._1487 or 33959_._341_._peg_._1488 or 33959_._341_._peg_._174 or 33959_._341_._peg_._175) | -
Xanthine ion-coupled transport | H+ [extracellular] + XAN [extracellular] ⇌ H+ [cytosol] + XAN [cytosol] | several | 2.A.40.-.- | 33959_._341_._peg_._1435 | -
oligopeptide-transporting ATPase | H2O [cytosol] + ATP [cytosol] + Gly-Gln [extracellular] → ADP [cytosol] + Phosphate [cytosol] + H+ [cytosol] + Gly-Gln [cytosol] | several | 3.6.3.23, 3.A.1.5.- | (33959_._341_._peg_._1483 or 33959_._341_._peg_._171) or (33959_._341_._peg_._1485 or 33959_._341_._peg_._173) or (33959_._341_._peg_._1484 or 33959_._341_._peg_._170) or (33959_._341_._peg_._119 or 33959_._341_._peg_._1201 or 33959_._341_._peg_._1487 or 33959_._341_._peg_._1488 or 33959_._341_._peg_._174 or 33959_._341_._peg_._175) | -
riboflavin transport in via proton symport | H+ [extracellular] + Riboflavin [extracellular] ⇌ H+ [cytosol] + Riboflavin [cytosol] | several | - | 33959_._341_._peg_._1323 | -
D-alanine transport via proton symport | H+ [extracellular] + D-Alanine [extracellular] ⇌ H+ [cytosol] + D-Alanine [cytosol] | several | 2.A.3.1.- | (33959_._341_._peg_._1562 or 33959_._341_._peg_._1741) or (33959_._341_._peg_._1562 or 33959_._341_._peg_._1741) | -
Glycine betaine transport via ABC system | H2O [cytosol] + ATP [cytosol] + BET [extracellular] → ADP [cytosol] + Phosphate [cytosol] + H+ [cytosol] + BET [cytosol] | several | 3.A.1.12.- | (33959_._341_._peg_._100 and 33959_._341_._peg_._101 and 33959_._341_._peg_._101) or 33959_._341_._peg_._100 | -
Gly-Try ABC transporters | H2O [cytosol] + ATP [cytosol] + Gly-Tyr [extracellular] → ADP [cytosol] + Phosphate [cytosol] + H+ [cytosol] + Gly-Tyr [cytosol] | several | 3.A.1.5.- | (33959_._341_._peg_._1483 or 33959_._341_._peg_._171) or (33959_._341_._peg_._1485 or 33959_._341_._peg_._173) or (33959_._341_._peg_._1484 or 33959_._341_._peg_._170) or (33959_._341_._peg_._119 or 33959_._341_._peg_._1201 or 33959_._341_._peg_._1487 or 33959_._341_._peg_._1488 or 33959_._341_._peg_._174 or 33959_._341_._peg_._175) | -
ATP phosphohydrolase (ferric-ion-transporting) | H2O [cytosol] + ATP [cytosol] + fe3 [extracellular] → ADP [cytosol] + Phosphate [cytosol] + H+ [cytosol] + fe3 [cytosol] | several | 3.6.3.30, 7.2.2.e | - | -
Proton sodium antiport | H+ [cytosol] + Na+ [extracellular] ⇌ H+ [extracellular] + Na+ [cytosol] | several | - | 33959_._341_._peg_._931 or 33959_._341_._peg_._931 | -
manganese transport in via proton symport | Mn2+ [extracellular] + H+ [extracellular] → Mn2+ [cytosol] + H+ [cytosol] | several | 2.A.55.-.- | 33959_._341_._peg_._421 | -
cobalt transport in/out via permease (no H+) | Co2+ [cytosol] ⇌ Co2+ [extracellular] | several | - | 33959_._341_._peg_._887 | -
arsenobetaine transport in via ABC system | H2O [cytosol] + ATP [cytosol] + ARSENOBETAINE [extracellular] → ADP [cytosol] + Phosphate [cytosol] + H+ [cytosol] + ARSENOBETAINE [cytosol] | several | - | 33959_._341_._peg_._100 and 33959_._341_._peg_._101 and 33959_._341_._peg_._101 | -
L-methionine S-oxide transport via ABC system | H2O [cytosol] + ATP [cytosol] + L-Methionine S-oxide [extracellular] → ADP [cytosol] + Phosphate [cytosol] + H+ [cytosol] + L-Methionine S-oxide [cytosol] | several | - | 33959_._341_._peg_._239 and 33959_._341_._peg_._241 | -
Mercury (Hg+2) ABC transporter | H2O [cytosol] + ATP [cytosol] + Hg2+ [cytosol] → ADP [cytosol] + Phosphate [cytosol] + H+ [cytosol] + Hg2+ [extracellular] | several | - | 33959_._341_._peg_._1753 or 33959_._341_._peg_._975 | -
oligopeptide-transporting ATPase | H2O [cytosol] + ATP [cytosol] + Ala-Leu [extracellular] → ADP [cytosol] + Phosphate [cytosol] + H+ [cytosol] + Ala-Leu [cytosol] | several | 3.6.3.23, 3.A.1.5.- | (33959_._341_._peg_._1483 or 33959_._341_._peg_._171) or (33959_._341_._peg_._1485 or 33959_._341_._peg_._173) or (33959_._341_._peg_._1484 or 33959_._341_._peg_._170) or (33959_._341_._peg_._119 or 33959_._341_._peg_._1201 or 33959_._341_._peg_._1487 or 33959_._341_._peg_._1488 or 33959_._341_._peg_._174 or 33959_._341_._peg_._175) | -
oligopeptide-transporting ATPase | H2O [cytosol] + ATP [cytosol] + gly-asp-L [extracellular] → ADP [cytosol] + Phosphate [cytosol] + H+ [cytosol] + gly-asp-L [cytosol] | several | 3.6.3.23 | (33959_._341_._peg_._1483 or 33959_._341_._peg_._171) or (33959_._341_._peg_._1485 or 33959_._341_._peg_._173) or (33959_._341_._peg_._1484 or 33959_._341_._peg_._170) or (33959_._341_._peg_._119 or 33959_._341_._peg_._1201 or 33959_._341_._peg_._1487 or 33959_._341_._peg_._1488 or 33959_._341_._peg_._174 or 33959_._341_._peg_._175) | -
cytochrome oxidase bd (menaquinol-8: 2 protons) | 0.5 O2 [cytosol] + 2 H+ [cytosol] + Menaquinol 8 [cytosol] → H2O [cytosol] + 2 H+ [extracellular] + Menaquinone 8 [cytosol] | several | - | 33959_._341_._peg_._947 or 33959_._341_._peg_._948 | -
monosaccharide-transporting ATPase | H2O [cytosol] + ATP [cytosol] + D-Ribose [extracellular] → ADP [cytosol] + Phosphate [cytosol] + H+ [cytosol] + D-Ribose [cytosol] | several | 3.6.3.17 | 33959_._341_._peg_._487 | -
Hypoxanthine ion-coupled transport | H+ [extracellular] + HYXN [extracellular] ⇌ H+ [cytosol] + HYXN [cytosol] | several | - | 33959_._341_._peg_._866 or 33959_._341_._peg_._964 or 33959_._341_._peg_._966 or 33959_._341_._peg_._967 | -
Crotono-betaine ABC transport | H2O [cytosol] + ATP [cytosol] + crotonobetaine [extracellular] → ADP [cytosol] + Phosphate [cytosol] + H+ [cytosol] + crotonobetaine [cytosol] | several | - | 33959_._341_._peg_._100 and 33959_._341_._peg_._101 and 33959_._341_._peg_._101 | -
Dipeptide transport via ABC system (gly-pro-L) | H2O [cytosol] + ATP [cytosol] + gly-pro-L [extracellular] → ADP [cytosol] + Phosphate [cytosol] + H+ [cytosol] + gly-pro-L [cytosol] | several | 3.A.1.5.- | (33959_._341_._peg_._1483 or 33959_._341_._peg_._171) or (33959_._341_._peg_._1485 or 33959_._341_._peg_._173) or (33959_._341_._peg_._1484 or 33959_._341_._peg_._170) or (33959_._341_._peg_._119 or 33959_._341_._peg_._1201 or 33959_._341_._peg_._1487 or 33959_._341_._peg_._1488 or 33959_._341_._peg_._174 or 33959_._341_._peg_._175) | -
Gly-Leu ABC transporters | H2O [cytosol] + ATP [cytosol] + Gly-Leu [extracellular] → ADP [cytosol] + Phosphate [cytosol] + H+ [cytosol] + Gly-Leu [cytosol] | several | 3.A.1.5.- | (33959_._341_._peg_._1483 or 33959_._341_._peg_._171) or (33959_._341_._peg_._1485 or 33959_._341_._peg_._173) or (33959_._341_._peg_._1484 or 33959_._341_._peg_._170) or (33959_._341_._peg_._119 or 33959_._341_._peg_._1201 or 33959_._341_._peg_._1487 or 33959_._341_._peg_._1488 or 33959_._341_._peg_._174 or 33959_._341_._peg_._175) | -
O2 transport via diffusion | O2 [extracellular] ⇌ O2 [cytosol] | several | - | - | -
Dipeptide transport via ABC system (gly-glu) | H2O [cytosol] + ATP [cytosol] + gly-glu-L [extracellular] → ADP [cytosol] + Phosphate [cytosol] + H+ [cytosol] + gly-glu-L [cytosol] | several | - | (33959_._341_._peg_._1483 or 33959_._341_._peg_._171) or (33959_._341_._peg_._1485 or 33959_._341_._peg_._173) or (33959_._341_._peg_._1484 or 33959_._341_._peg_._170) or (33959_._341_._peg_._119 or 33959_._341_._peg_._1201 or 33959_._341_._peg_._1487 or 33959_._341_._peg_._1488 or 33959_._341_._peg_._174 or 33959_._341_._peg_._175) | -
oligopeptide-transporting ATPase | H2O [cytosol] + ATP [cytosol] + Ala-Gln [extracellular] → ADP [cytosol] + Phosphate [cytosol] + H+ [cytosol] + Ala-Gln [cytosol] | several | 3.6.3.23, 3.A.1.5.- | (33959_._341_._peg_._1483 or 33959_._341_._peg_._171) or (33959_._341_._peg_._1485 or 33959_._341_._peg_._173) or (33959_._341_._peg_._1484 or 33959_._341_._peg_._170) or (33959_._341_._peg_._119 or 33959_._341_._peg_._1201 or 33959_._341_._peg_._1487 or 33959_._341_._peg_._1488 or 33959_._341_._peg_._174 or 33959_._341_._peg_._175) | -
Uracil permease | H+ [extracellular] + Uracil [extracellular] ⇌ H+ [cytosol] + Uracil [cytosol] | several | 2.A.40.-.- | 33959_._341_._peg_._580 | -
Dipeptide transport via ABC system (met-ala) | H2O [cytosol] + ATP [cytosol] + met-L-ala-L [extracellular] → ADP [cytosol] + Phosphate [cytosol] + H+ [cytosol] + met-L-ala-L [cytosol] | several | 3.A.1.5.- | (33959_._341_._peg_._1483 or 33959_._341_._peg_._171) or (33959_._341_._peg_._1485 or 33959_._341_._peg_._173) or (33959_._341_._peg_._1484 or 33959_._341_._peg_._170) or (33959_._341_._peg_._119 or 33959_._341_._peg_._1201 or 33959_._341_._peg_._1487 or 33959_._341_._peg_._1488 or 33959_._341_._peg_._174 or 33959_._341_._peg_._175) | -
Dipeptide transport via ABC system (gly-asn) | H2O [cytosol] + ATP [cytosol] + gly-asn-L [extracellular] → ADP [cytosol] + Phosphate [cytosol] + H+ [cytosol] + gly-asn-L [cytosol] | several | 3.A.1.5.- | (33959_._341_._peg_._1483 or 33959_._341_._peg_._171) or (33959_._341_._peg_._1485 or 33959_._341_._peg_._173) or (33959_._341_._peg_._1484 or 33959_._341_._peg_._170) or (33959_._341_._peg_._119 or 33959_._341_._peg_._1201 or 33959_._341_._peg_._1487 or 33959_._341_._peg_._1488 or 33959_._341_._peg_._174 or 33959_._341_._peg_._175) | -
Potassium uptake | K+ [extracellular] ⇌ K+ [cytosol] | several | 1.A.1.-.- | 33959_._341_._peg_._24 | -
oligopeptide-transporting ATPase | H2O [cytosol] + ATP [cytosol] + Ala-His [extracellular] → ADP [cytosol] + Phosphate [cytosol] + H+ [cytosol] + Ala-His [cytosol] | several | 3.6.3.23, 3.A.1.5.- | (33959_._341_._peg_._1483 or 33959_._341_._peg_._171) or (33959_._341_._peg_._1485 or 33959_._341_._peg_._173) or (33959_._341_._peg_._1484 or 33959_._341_._peg_._170) or (33959_._341_._peg_._119 or 33959_._341_._peg_._1201 or 33959_._341_._peg_._1487 or 33959_._341_._peg_._1488 or 33959_._341_._peg_._174 or 33959_._341_._peg_._175) | -
thiamine transport via ABC system | H2O [cytosol] + ATP [cytosol] + Thiamin [extracellular] → ADP [cytosol] + Phosphate [cytosol] + H+ [cytosol] + Thiamin [cytosol] | several | 7.6.2.p | 33959_._341_._peg_._1596 | -
CO2 transporter via diffusion | CO2 [extracellular] ⇌ CO2 [cytosol] | several | - | - | -
M-diaminopimelic acid ABC transport | H2O [cytosol] + ATP [cytosol] + meso-2,6-Diaminopimelate [extracellular] → ADP [cytosol] + Phosphate [cytosol] + H+ [cytosol] + meso-2,6-Diaminopimelate [cytosol] | several | 7.4.2.- | - | -
calcium transport in/out via proton antiporter | Ca2+ [extracellular] + H+ [cytosol] → Ca2+ [cytosol] + H+ [extracellular] | several | 2.A.19.-.- | - | -
L-tryptophan transport in via proton symport | L-Tryptophan [extracellular] + H+ [extracellular] → L-Tryptophan [cytosol] + H+ [cytosol] | several | 2.A.3.1.- | - | -
chlorideion transport out via diffusion | Cl- [extracellular] → Cl- [cytosol] | several | - | - | -
CoA transporter | CoA [extracellular] → CoA [cytosol] | several | - | - | -
Octadecanoate transport via proton symport | H+ [extracellular] + ocdca [extracellular] → H+ [cytosol] + ocdca [cytosol] | several | - | - | -
L-valine transport in via proton symport | H+ [extracellular] + L-Valine [extracellular] → H+ [cytosol] + L-Valine [cytosol] | several | - | - | -
folate transport via proton simport | H+ [extracellular] + Folate [extracellular] → H+ [cytosol] + Folate [cytosol] | several | - | - | -
Menaquinone transport | Menaquinone 7 [extracellular] → Menaquinone 7 [cytosol] | several | - | - | -
Heme transport via ABC system | H2O [cytosol] + ATP [cytosol] + Heme [extracellular] → ADP [cytosol] + Phosphate [cytosol] + Heme [cytosol] + H+ [cytosol] | several | - | - | -
NADP transporter | NADP [extracellular] → NADP [cytosol] | several | - | - | -
ARGt2 | L-Arginine [extracellular] + H+ [extracellular] → L-Arginine [cytosol] + H+ [cytosol] | several | - | - | -
Branched chain amino acid:H+ symporter (Isoleucine) | H+ [extracellular] + L-Isoleucine [extracellular] → H+ [cytosol] + L-Isoleucine [cytosol] | several | - | - | -
ATP phosphohydrolase (polar-amino-acid-importing) | H2O [cytosol] + ATP [cytosol] + L-Lysine [extracellular] → ADP [cytosol] + Phosphate [cytosol] + L-Lysine [cytosol] + H+ [cytosol] | several | 3.6.3.21 | - | -
spermidine transport via ABC system | H2O [cytosol] + ATP [cytosol] + Spermidine [extracellular] → ADP [cytosol] + Phosphate [cytosol] + H+ [cytosol] + Spermidine [cytosol] | several | 3.6.3.31 | - | -
putrescine transport via ABC system | H2O [cytosol] + ATP [cytosol] + Putrescine [extracellular] → ADP [cytosol] + Phosphate [cytosol] + H+ [cytosol] + Putrescine [cytosol] | several | 3.6.3.31 | - | -
sulfate transport in via proton symport | Sulfate [extracellular] + H+ [extracellular] → Sulfate [cytosol] + H+ [cytosol] | several | 2.A.53.-.- | - | -
Copper transport via ABC system | H2O [cytosol] + ATP [cytosol] + Cu2+ [extracellular] → ADP [cytosol] + Phosphate [cytosol] + Cu2+ [cytosol] + H+ [cytosol] | several | - | 33959_._341_._peg_._1753 or 33959_._341_._peg_._975 | -
Copper-transporting ATPase | H2O [cytosol] + ATP [cytosol] + Cu2+ [cytosol] → ADP [cytosol] + Phosphate [cytosol] + Cu2+ [extracellular] + H+ [cytosol] | several | 3.6.3.-, 3.6.3.4, 3.A.3.-.- | 33959_._341_._peg_._1753 or 33959_._341_._peg_._975 | -
Mg2+-importing ATPase | H2O [cytosol] + ATP [cytosol] + Mg [extracellular] → ADP [cytosol] + Phosphate [cytosol] + H+ [cytosol] + Mg [cytosol] | several | 3.6.3.2, 7.2.2.m | - | -
magnesium transport in/out via permease (no H+) | Mg [cytosol] ⇌ Mg [extracellular] | several | 1.A.35.-.- | 33959_._341_._peg_._887 | -

Subsystem: Transport